Glycine and Serine Metabolism in an organism or community that the file does not name
Subsystem of CL_bin_2_pep (JianfengLiu1/Biohydrogen_GEMs_iMeta), a genome-scale metabolic model of an organism or community that the file does not name. It holds 8 reactions and 5 genes.
The model file names no subsystems; reactions are grouped by the subsystem or pathway that their identifiers have in BiGG, VMH, KEGG or MetaCyc, so a group may be only a fragment of its pathway.

1. 4-hydroxy-L-threonine aldolase (4HTHRA)
   4-Hydroxy-L-threonine ⇌ Glycolaldehyde + Glycine  (cytosol)

2. Glycine hydroxymethyltransferase, reversible (GHMT2r), EC 2.1.2.1
   L-Serine + 5,6,7,8-Tetrahydrofolate ⇌ Glycine + H2O + 5,10-Methylenetetrahydrofolate  (cytosol)
   Genes: CL_bin_2_GM000530

3. Glycine C-acetyltransferase (GLYAT), EC 2.3.1.29, 2.3.1.37
   Acetyl-CoA + Glycine ⇌ L-2-Amino-3-oxobutanoate + CoA  (cytosol)

4. Homoserine dehydrogenase  NADH   irreversible (HSDxi), EC 1.1.1.3
   L-Aspartate 4-semialdehyde + H+ + NADH → L-Homoserine + NAD+  (cytosol)
   Genes: CL_bin_2_GM000800

5. Phosphoglycerate dehydrogenase (PGCD), EC 1.1.1.95
   3-Phospho-D-glycerate + NAD+ → 3-Phosphohydroxypyruvate + H+ + NADH  (cytosol)
   Genes: CL_bin_2_GM001624

6. Phosphoserine phosphatase (L-serine) (PSP_L), EC 3.1.3.3
   H2O + O-Phospho-L-serine → Phosphate + L-Serine  (cytosol)
   Genes: CL_bin_2_GM001217

7. L-serine deaminase (SERD_L), EC 4.3.1.15, 4.3.1.17, 4.3.1.19
   L-Serine → Ammonium + Pyruvate  (cytosol)
   Genes: CL_bin_2_GM000618

8. Sarcosine oxidase (SARCOX), EC 1.5.3.1
   H2O + O2 + Sarcosine → Formaldehyde + Glycine + Hydrogen peroxide  (cytosol)